metacyc_16_0_correct_with_REVERSE (sthiele/pyasp): fatty acid beta-oxidation I
Organism: an organism or community that the file does not name
10 reactions.
The model file names no subsystems; reactions are grouped by the subsystem or pathway that their identifiers have in BiGG, VMH, KEGG or MetaCyc, so a group may be only a fragment of its pathway.

1. acyl CoA dehydrogenase
   an acyl-CoA: + an oxidized electron-transfer flavoprotein: <=> a 2,3-dehydroacyl-CoA: + a reduced electron-transfer flavoprotein:  (CCO-CYTOSOL)

2. acyl CoA dehydrogenase
   a 2,3,4-saturated fatty acyl CoA: + an oxidized electron-transfer flavoprotein: <=> a 2,3-dehydroacyl-CoA: + a reduced electron-transfer flavoprotein:  (CCO-CYTOSOL)

3. 3-hydroxybutyryl-CoA epimerase
   a (3R)-3-hydroxyacyl-CoA: <=> a (3S)-3-hydroxyacyl-CoA:  (CCO-CYTOSOL)

4. (S)-3-hydroxyacyl-CoA:NAD+ oxidoreductase
   a (3S)-3-hydroxyacyl-CoA: + NAD+: C21H26N7O14P2 => a 3-oxoacyl-CoA: + NADH: C21H27N7O14P2 + H+: H  (CCO-CYTOSOL)

5. 2-methylacetoacetyl-CoA thiolase [misleading]
   a 3-oxoacyl-CoA: + coenzyme A: C21H32N7O16P3S => a 2,3,4-saturated fatty acyl CoA: + acetyl-CoA: C23H34N7O17P3S  (CCO-CYTOSOL)

6. acyl CoA dehydrogenase
   a 2,3,4-saturated fatty acyl CoA: + an oxidized electron-transfer flavoprotein: => a trans-2-enoyl-CoA: + a reduced electron-transfer flavoprotein:  (CCO-CYTOSOL)

7. (3S)-3-hydroxyacyl-CoA hydro-lyase
   a (3S)-3-hydroxyacyl-CoA: <=> a trans-2-enoyl-CoA: + H2O: H2O  (CCO-CYTOSOL)

8. (3S)-3-hydroxyacyl-CoA hydro-lyase
   a trans-2-enoyl-CoA: + H2O: H2O => a (3S)-3-hydroxyacyl-CoA:  (CCO-CYTOSOL)

9. Acetylene-allene isomerase
   a cis-3-enoyl-CoA: <=> a trans-2-enoyl-CoA:  (CCO-CYTOSOL)

10. 2,3,4-saturated fatty acyl-CoA synthetase
   a 2,3,4-saturated fatty acid: + coenzyme A: C21H32N7O16P3S + ATP: C10H12N5O13P3 => a 2,3,4-saturated fatty acyl CoA: + diphosphate: HO7P2 + AMP: C10H12N5O7P  (CCO-CYTOSOL)